One subsystem of bin27.mdl (vicru93/Community-scale-metabolic-modelling-in-AD), a genome-scale metabolic model of an organism or community that the file does not name: 4 reactions and 2 genes.
The model file names no subsystems; reactions are grouped by the subsystem or pathway that their identifiers have in BiGG, VMH, KEGG or MetaCyc, so a group may be only a fragment of its pathway.

1. S-(hydroxymethyl)glutathione synthase, EC 4.4.1.22
   GSH + Formaldehyde <-> S-(Hydroxymethyl)glutathione  (cytosol)
   Rhea 22489, 22491; KEGG R06982; MetaNetX MNXR99239

2. ATP:D-fructose-6-phosphate 1-phosphotransferase, EC 2.7.1.11
   ATP + D-fructose-6-phosphate -> ADP + H+ + D-fructose-1,6-bisphosphate  (cytosol)
   Rhea 16112; KEGG R00756; MetaNetX MNXR138694

3. D-fructose-1,6-bisphosphate D-glyceraldehyde-3-phosphate-lyase (glycerone-phosphate-forming), EC 4.1.2.13
   D-fructose-1,6-bisphosphate <-> Glycerone-phosphate + Glyceraldehyde3-phosphate  (cytosol)
   Genes: bin27_SPAdes_re-assembly_contigs.fa_assembly.RAST.CDS.1447_mRNA and bin27_SPAdes_re-assembly_contigs.fa_assembly.RAST.CDS.1447
   Rhea 14732; KEGG R01068; MetaNetX MNXR99459

4. NADH:trimethylamine-N-oxide oxidoreductase, EC 1.6.6.9
   (CH3)3N + H2O + FAD -> (CH3)3NO + FADH2  (cytosol)
   KEGG R02560; MetaNetX MNXR107579

Genes: bin27_SPAdes_re-assembly_contigs.fa_assembly.RAST.CDS.1447_mRNA, bin27_SPAdes_re-assembly_contigs.fa_assembly.RAST.CDS.1447

Subsystem: Methane metabolism